One subsystem of ZS_bin_23_pep (JianfengLiu1/Biohydrogen_GEMs_iMeta), a genome-scale metabolic model of an organism or community that the file does not name: 5 reactions and 4 genes.
The model file names no subsystems; reactions are grouped by the subsystem or pathway that their identifiers have in BiGG, VMH, KEGG or MetaCyc, so a group may be only a fragment of its pathway.

1. Calcium transport via ABC system, EC 3.6.3.8
   ATP [cytosol] + Calcium [extracellular space] + H2O [cytosol] => ADP [cytosol] + Calcium [cytosol] + H+ [cytosol] + Phosphate [cytosol]
   Genes: ZS_bin_23_GM000410
   Rhea 18105, 18106; MetaNetX MNXR96434

2. Cytochrome oxidase bo3 (ubiquinol-8: 4 protons) (periplasm)
   4 H+ [cytosol] + 0.5 O2 [cytosol] + Ubiquinol-8 [cytosol] => H2O [cytosol] + 4 H+ [periplasm] + Ubiquinone-8 [cytosol]
   MetaNetX MNXR97036

3. Thioredoxin reductase (NADPH), EC 1.6.4.5, 1.8.1.9
   H+ + NADPH + Oxidized thioredoxin => NADP+ + Reduced thioredoxin  (cytosol)
   Genes: ZS_bin_23_GM000671 or ZS_bin_23_GM000877
   KEGG R02016; MetaNetX MNXR104766

4. Cytochrome oxidase bd (menaquinol-8: 2 protons) (periplasm)
   2 H+ [cytosol] + Menaquinol 8 [cytosol] + 0.5 O2 [cytosol] => H2O [cytosol] + 2 H+ [periplasm] + Menaquinone 8 [cytosol]
   MetaNetX MNXR97032

5. NADPH Quinone Reductase (Menaquinone-8)
   H+ + Menaquinone 8 + NADPH => Menaquinol 8 + NADP+  (cytosol)
   Genes: ZS_bin_23_GM001312
   Rhea 29115, 29116; MetaNetX MNXR101892

Subsystem: Oxidative Phosphorylation